Lactobacillus paracollinoides strain TMW 1.1979 (Tjmoutinho/Lactobacillus): Retinol metabolism
Organism: Secundilactobacillus paracollinoides
4 reactions and 9 genes.
The model file names no subsystems; reactions are grouped by the subsystem or pathway that their identifiers have in BiGG, VMH, KEGG or MetaCyc, so a group may be only a fragment of its pathway.

reaction | equation | compartment | EC | gene rule | PMID
Palmitoyl-CoA:retinol O-acyltransferase | Palmitoyl-CoA + Retinol <-> CoA + Retinol palmitate | cytosol | 2.3.1.76 | 240427_._19_._peg_._2066 | -
Acyl-CoA:retinol O-acyltransferase | Retinol + Acyl-CoA <-> CoA + H+ + Retinyl ester | cytosol | 2.3.1.76 | 240427_._19_._peg_._2066 | -
Retinol:NAD+ oxidoreductase | NAD + Retinol <-> NADH + H+ + Retinal | cytosol | 1.1.1.1, 1.1.1.105 | 240427_._19_._peg_._1039 or 240427_._19_._peg_._1050 or 240427_._19_._peg_._1461 or 240427_._19_._peg_._2103 or 240427_._19_._peg_._2458 or 240427_._19_._peg_._2524 or 240427_._19_._peg_._2747 or 240427_._19_._peg_._747 | -
Palmitoyl-CoA:retinol O-acyltransferase | Palmitoyl-CoA + 11-cis-Retinol <-> CoA + 11-cis-Retinyl palmitate | cytosol | 2.3.1.76 | 240427_._19_._peg_._2066 | -